One subsystem of AGORA2 Corynebacterium argentoratense CNM 46305 c1, a genome-scale metabolic model of Corynebacterium argentoratense CNM 46305 c1, version 2.01: 57 reactions and 10 genes.

1. 3-oxoacyl-[acyl-carrier-protein] reductase (n-C10:0), EC 1.1.1.100
   3-Oxodecanoyl-[acyl-carrier protein] + H+ + NADPH <=> (R)-3-Hydroxydecanoyl-[acyl-carrier protein] + NADP+  (cytosol)
   Genes: VE31_RS06815 or VE31_RS07105

2. 10-methyl-3-oxo-undecanoyl-ACPNADP+ oxidoreductase, EC 1.1.1.100
   10-methyl-3-oxo-undecanoyl-ACP + H+ + NADPH <=> 10-methyl-3-hydroxy-undecanoyl-ACP + NADP+  (cytosol)
   Genes: VE31_RS07105 or VE31_RS06815

3. 10-methyl-3-oxo-dodecanoyl-ACPNADP+ oxidoreductase, EC 1.1.1.100
   10-methyl-3-oxo-dodecanoyl-ACP + H+ + NADPH <=> 10-methyl-3-hydroxy-dodecanoyl-ACP + NADP+  (cytosol)
   Genes: VE31_RS07105 or VE31_RS06815

4. 11-methyl-3-oxo-dodecanoyl-ACPNADP+ oxidoreductase, EC 1.1.1.100
   11-methyl-3-oxo-dodecanoyl-ACP + H+ + NADPH <=> 11-methyl-3-hydroxy-dodecanoyl-ACP + NADP+  (cytosol)
   Genes: VE31_RS07105 or VE31_RS06815

5. 3-oxoacyl-[acyl-carrier-protein] reductase (n-C12:0), EC 1.1.1.100
   3-Oxododecanoyl-[acyl-carrier protein] + H+ + NADPH <=> (R)-3-Hydroxydodecanoyl-[acyl-carrier protein] + NADP+  (cytosol)
   Genes: VE31_RS06815 or VE31_RS07105

6. 12-methyl-3-oxo-tridecanoyl-ACPNADP+ oxidoreductase, EC 1.1.1.100
   12-methyl-3-oxo-tridecanoyl-ACP + H+ + NADPH <=> 12-methyl-3-hydroxy-tridecanoyl-ACP + NADP+  (cytosol)
   Genes: VE31_RS06815 or VE31_RS07105

7. 12-methyl-3-oxo-tetra-decanoyl-ACPNADP+ oxidoreductase, EC 1.1.1.100
   12-methyl-3-oxo-tetra-decanoyl-ACP + H+ + NADPH <=> 12-methyl-3-hydroxy-tetra-decanoyl-ACP + NADP+  (cytosol)
   Genes: VE31_RS07105 or VE31_RS06815

8. 13-methyl-3-oxo-tetra-decanoyl-ACPNADP+ oxidoreductase, EC 1.1.1.100
   13-methyl-3-oxo-tetra-decanoyl-ACP + H+ + NADPH <=> 13-methyl-3-hydroxy-tetra-decanoyl-ACP + NADP+  (cytosol)
   Genes: VE31_RS07105 or VE31_RS06815

9. 3-oxoacyl-[acyl-carrier-protein] reductase (n-C14:0), EC 1.1.1.100
   3-Oxotetradecanoyl-[acyl-carrier protein] + H+ + NADPH <=> (R)-3-Hydroxytetradecanoyl-[acyl-carrier protein] + NADP+  (cytosol)
   Genes: VE31_RS06815 or VE31_RS07105

10. 14-methyl-3-oxo-pentadecanoyl-ACPNADP+ oxidoreductase, EC 1.1.1.100
   14-methyl-3-oxo-pentadecanoyl-ACP + H+ + NADPH <=> 14-methyl-3-hydroxy-pentadecanoyl-ACP + NADP+  (cytosol)
   Genes: VE31_RS07105 or VE31_RS06815

11. 14-methyl-3-oxo-hexa-decanoyl-ACPNADP+ oxidoreductase, EC 1.1.1.100
   14-methyl-3-oxo-hexa-decanoyl-ACP + H+ + NADPH <=> 14-methyl-3-hydroxy-hexa-decanoyl-ACP + NADP+  (cytosol)
   Genes: VE31_RS07105 or VE31_RS06815

12. 15-methyl-3-oxo-hexa-decanoyl-ACPNADP+ oxidoreductase, EC 1.1.1.100
   15-methyl-3-oxo-hexa-decanoyl-ACP + H+ + NADPH <=> 15-methyl-3-hydroxy-hexa-decanoyl-ACP + NADP+  (cytosol)
   Genes: VE31_RS06815 or VE31_RS07105

13. 3-oxoacyl-[acyl-carrier-protein] reductase (n-C16:0), EC 1.1.1.100
   3-Oxohexadecanoyl-[acyl-carrier protein] + H+ + NADPH <=> R-3-hydroxypalmitoyl-[acyl-carrier protein] + NADP+  (cytosol)
   Genes: VE31_RS06815 or VE31_RS07105

14. 3-oxoacyl-[acyl-carrier-protein] reductase (n-C18:0), EC 1.1.1.100
   3-Oxooctadecanoyl-[acyl-carrier protein] + H+ + NADPH <=> (R)-3-Hydroxyoctadecanoyl-[acyl-carrier protein] + NADP+  (cytosol)
   Genes: VE31_RS07105 or VE31_RS06815

15. 3-oxoacyl-[acyl-carrier-protein] reductase (n-C4:0), EC 1.1.1.100
   Acetoacetyl-ACP + H+ + NADPH <=> (3R)-3-Hydroxyacyl-[acyl-carrier protein] + NADP+  (cytosol)
   Genes: VE31_RS06815 or VE31_RS07105

16. 4-methyl-3-oxo-pentanoyl-ACPNADP+ oxidoreductase, EC 1.1.1.100
   4-methyl-3-oxo-pentanoyl-ACP + H+ + NADPH <=> 4-methyl-3-hydroxy-pentanoyl-ACP + NADP+  (cytosol)
   Genes: VE31_RS06815 or VE31_RS07105

17. 4-methyl-3-oxo-hexanoyl-ACPNADP+ oxidoreductase, EC 1.1.1.100
   4-methyl-3-oxo-hexanoyl-ACP + H+ + NADPH <=> 4-methyl-3-hydroxy-hexanoyl-ACP + NADP+  (cytosol)
   Genes: VE31_RS06815 or VE31_RS07105

18. 5-methyl-3-oxo-hexanoyl-ACPNADP+ oxidoreductase, EC 1.1.1.100
   5-methyl-3-oxo-hexanoyl-ACP + H+ + NADPH <=> 5-methyl-3-hydroxy-hexanoyl-ACP + NADP+  (cytosol)
   Genes: VE31_RS07105 or VE31_RS06815

19. 3-oxoacyl-[acyl-carrier-protein] reductase (n-C6:0), EC 1.1.1.100
   3-Oxohexanoyl-[acyl-carrier protein] + H+ + NADPH <=> (R)-3-Hydroxyhexanoyl-[acyl-carrier protein] + NADP+  (cytosol)
   Genes: VE31_RS07105 or VE31_RS06815

20. 6-methyl-3-oxo-heptanoyl-ACPNADP+ oxidoreductase, EC 1.1.1.100
   6-methyl-3-oxo-heptanoyl-ACP + H+ + NADPH <=> 6-methyl-3-hydroxy-heptanoyl-ACP + NADP+  (cytosol)
   Genes: VE31_RS07105 or VE31_RS06815

21. 6-methyl-3-oxo-octanoyl-ACPNADP+ oxidoreductase, EC 1.1.1.100
   6-methyl-3-oxo-octanoyl-ACP + H+ + NADPH <=> 6-methyl-3-hydroxy-octanoyl-ACP + NADP+  (cytosol)
   Genes: VE31_RS06815 or VE31_RS07105

22. 7-methyl-3-oxo-octanoyl-ACPNADP+ oxidoreductase, EC 1.1.1.100
   7-methyl-3-oxo-octanoyl-ACP + H+ + NADPH <=> 7-methyl-3-hydroxy-octanoyl-ACP + NADP+  (cytosol)
   Genes: VE31_RS06815 or VE31_RS07105

23. 3-oxoacyl-[acyl-carrier-protein] reductase (n-C8:0), EC 1.1.1.100
   3-Oxooctanoyl-[acyl-carrier protein] + H+ + NADPH <=> (R)-3-Hydroxyoctanoyl-[acyl-carrier protein] + NADP+  (cytosol)
   Genes: VE31_RS06815 or VE31_RS07105

24. 8-methyl-3-oxo-decanoyl-ACPNADP+ oxidoreductase, EC 1.1.1.100
   8-methyl-3-oxo-decanoyl-ACP + H+ + NADPH <=> 8-methyl-3-hydroxy-decanoyl-ACP + NADP+  (cytosol)
   Genes: VE31_RS06815 or VE31_RS07105

25. 8-methyl-3-oxo-nonanoyl-ACPNADP+ oxidoreductase, EC 1.1.1.100
   8-methyl-3-oxo-nonanoyl-ACP + H+ + NADPH <=> 8-methyl-3-hydroxy-nonanoyl-ACP + NADP+  (cytosol)
   Genes: VE31_RS07105 or VE31_RS06815

26. 9-methyl-3-oxo-decanoyl-ACPNADP+ oxidoreductase, EC 1.1.1.100
   9-methyl-3-oxo-decanoyl-ACP + H+ + NADPH <=> 9-methyl-3-hydroxy-decanoyl-ACP + NADP+  (cytosol)
   Genes: VE31_RS07105 or VE31_RS06815

27. 3-hydroxyacyl-CoA dehydratase (3-hydroxyisobutyryl-CoA), EC 4.2.1.17
   2-Methylprop-2-enoyl-CoA + H2O => (S)-3-Hydroxyisobutyryl-CoA  (cytosol)
   Genes: VE31_RS04165 or VE31_RS08110

28. 3-hydroxyacyl-CoA ((R)-3-hydroxybutanoyl-CoA), EC 4.2.1.55
   (R)-3-hydroxybutanoyl-CoA(4-) <=> crotonoyl-CoA(4-) + H2O  (cytosol)
   Genes: VE31_RS01050

29. 3-hydroxyacyl-CoA dehydratase (3-hydroxybutanoyl-CoA), EC 4.2.1.17
   (S)-3-hydroxybutanoyl-CoA(4-) <=> crotonoyl-CoA(4-) + H2O  (cytosol)
   Genes: VE31_RS08110 or VE31_RS04165

30. 2-Methylprop-2-enoyl-CoA (2-Methylbut-2-enoyl-CoA), EC 4.2.1.17
   2-methylcrotonoyl-CoA(4-) + H2O <=> (2S,3S)-3-hydroxy-2-methylbutanoyl-CoA(4-)  (cytosol)
   Genes: VE31_RS08110 or VE31_RS04165

31. 3-hydroxyacyl-CoA dehydrogenase (2-Methylacetoacetyl-CoA), EC 1.1.1.35
   (2S,3S)-3-hydroxy-2-methylbutanoyl-CoA(4-) + NAD+ <=> 2-methylacetoacetyl-CoA(4-) + H+ + NADH  (cytosol)
   Genes: (VE31_RS01045 or VE31_RS04180) and unknown gene

32. Fatty-Acid- Coenzyme A Ligase (Tetradecanoate), EC 6.2.1.3
   ATP + CoA + tetradecanoate (n-C14:0) => AMP + Diphosphate + Tetradecanoyl-CoA (n-C14:0CoA)  (cytosol)
   Genes: VE31_RS06625 or VE31_RS09700 or VE31_RS03435

33. C160 Fatty Acid Activation, EC 6.2.1.3
   ATP + CoA + Hexadecanoate (n-C16:0) => AMP + Palmitoyl-CoA (n-C16:0CoA) + Diphosphate  (cytosol)
   Genes: VE31_RS06625 or VE31_RS09700 or VE31_RS03435

34. Fatty-Acid- Coenzyme A Ligase (Hexadecenoate)
   ATP + CoA + Hexadecenoate (n-C16:1) <=> AMP + Hexadecenoyl-CoA (n-C16:1CoA) + Diphosphate  (cytosol)
   Genes: VE31_RS06625 or VE31_RS09700 or VE31_RS03435

35. C180 Fatty Acid Activation, EC 6.2.1.3
   ATP + CoA + octadecanoate (n-C18:0) => AMP + Diphosphate + Stearoyl-CoA (n-C18:0CoA)  (cytosol)
   Genes: VE31_RS06625 or VE31_RS09700 or VE31_RS03435

36. C181 Fatty Acid Activation, EC 6.2.1.3
   ATP + CoA + octadecenoate (n-C18:1) => AMP + Octadecenoyl-CoA (n-C18:1CoA) + Diphosphate  (cytosol)
   Genes: VE31_RS09700 or VE31_RS06625 or VE31_RS03435

37. fatty-acid--CoA ligase (ANTEISO15), EC 6.2.1.3
   ATP + CoA + Fatty acid (Anteiso-C15:0) <=> fa4coa,Anteiso-C15:0 CoA Anteisopentadecanoyl-CoA + AMP + Diphosphate  (cytosol)
   Genes: VE31_RS03435 or VE31_RS06625 or VE31_RS09700

38. fatty-acid--CoA ligase (ISO14), EC 6.2.1.3
   ATP + CoA + Fatty acid (Iso-C14:0) <=> AMP + fa1coa,Iso-C14:0 CoA Isotetradecanoyl-CoA + Diphosphate  (cytosol)
   Genes: VE31_RS09700 or VE31_RS06625 or VE31_RS03435

39. fatty-acid--CoA ligase (ISO15), EC 6.2.1.3
   ATP + CoA + Fatty acid (Iso-C15:0) <=> AMP + fa3coa,Iso-C15:0 CoA Isopentadecanoyl-CoA + Diphosphate  (cytosol)
   Genes: VE31_RS03435 or VE31_RS09700 or VE31_RS06625

40. fatty-acid--CoA ligase (ISO16), EC 6.2.1.3
   ATP + CoA + Fatty acid (iso-C16:0) <=> AMP + fa6coa,Iso-C16:0 CoA Isohexadecanoyl-CoA + Diphosphate  (cytosol)
   Genes: VE31_RS09700 or VE31_RS06625 or VE31_RS03435

41. 3-hydroxyacyl-CoA dehydrogenase (acetoacetyl-CoA), EC 1.1.1.35
   Acetoacetyl-CoA + H+ + NADH <=> (S)-3-hydroxybutanoyl-CoA(4-) + NAD+  (cytosol)
   Genes: (VE31_RS04180 or VE31_RS01045) and unknown gene

42. 3-hydroxyacyl-CoA dehydrogenase (3-oxohexanoyl-CoA), EC 1.1.1.35
   3-Oxohexanoyl-CoA + H+ + NADH <=> (S)-3-Hydroxyhexanoyl-CoA + NAD+  (cytosol)
   Genes: unknown gene and (VE31_RS01045 or VE31_RS04180)

43. 3-hydroxyacyl-CoA dehydrogenase (3-oxooctanoyl-CoA), EC 1.1.1.35
   3-Oxooctanoyl-CoA + H+ + NADH <=> (S)-3-Hydroxyoctanoyl-CoA + NAD+  (cytosol)
   Genes: (VE31_RS04180 or VE31_RS01045) and unknown gene

44. 3-hydroxyacyl-CoA dehydratase (3-hydroxyoctanoyl-CoA), EC 4.2.1.17
   (S)-3-Hydroxyoctanoyl-CoA <=> H2O + trans-Oct-2-enoyl-CoA  (cytosol)
   Genes: VE31_RS04165 or VE31_RS08110

45. 3-hydroxyacyl-CoA dehydrogenase (3-oxodecanoyl-CoA), EC 1.1.1.35
   3-Oxodecanoyl-CoA + H+ + NADH <=> (S)-3-Hydroxydecanoyl-CoA + NAD+  (cytosol)
   Genes: unknown gene and (VE31_RS01045 or VE31_RS04180)

46. 3-hydroxyacyl-CoA dehydratase (3-hydroxydecanoyl-CoA), EC 4.2.1.17
   (S)-3-Hydroxydecanoyl-CoA <=> trans-Dec-2-enoyl-CoA + H2O  (cytosol)
   Genes: VE31_RS08110 or VE31_RS04165

47. 3-hydroxyacyl-CoA dehydrogenase (3-oxododecanoyl-CoA), EC 1.1.1.35
   3-Oxododecanoyl-CoA + H+ + NADH <=> (S)-3-Hydroxydodecanoyl-CoA + NAD+  (cytosol)
   Genes: unknown gene and (VE31_RS01045 or VE31_RS04180)

48. 3-hydroxyacyl-CoA dehydratase (3-hydroxydodecanoyl-CoA), EC 4.2.1.17
   (S)-3-Hydroxydodecanoyl-CoA <=> trans-Dodec-2-enoyl-CoA + H2O  (cytosol)
   Genes: VE31_RS04165 or VE31_RS08110

49. 3-hydroxyacyl-CoA dehydrogenase (3-oxotetradecanoyl-CoA), EC 1.1.1.35
   3-Oxotetradecanoyl-CoA + H+ + NADH <=> (S)-3-Hydroxytetradecanoyl-CoA + NAD+  (cytosol)
   Genes: (VE31_RS01045 or VE31_RS04180) and unknown gene

50. 3-hydroxyacyl-CoA dehydratase (3-hydroxytetradecanoyl-CoA), EC 4.2.1.17
   (S)-3-Hydroxytetradecanoyl-CoA <=> H2O + trans-Tetradec-2-enoyl-CoA  (cytosol)
   Genes: VE31_RS04165 or VE31_RS08110

51. 3-hydroxyacyl-CoA dehydrogenase (3-oxohexadecanoyl-CoA), EC 1.1.1.35
   3-oxopalmitoyl-CoA(4-) + H+ + NADH <=> (S)-3-Hydroxyhexadecanoyl-CoA + NAD+  (cytosol)
   Genes: (VE31_RS04180 or VE31_RS01045) and unknown gene

52. 3-hydroxyacyl-CoA dehydratase (3-hydroxyhexadecanoyl-CoA), EC 4.2.1.17
   (S)-3-Hydroxyhexadecanoyl-CoA <=> H2O + trans-Hexadec-2-enoyl-CoA  (cytosol)
   Genes: VE31_RS04165 or VE31_RS08110

53. 3-hydroxyadipyl-CoA dehydrogenase (NADH), EC 1.1.1.35
   (3S)-3-Hydroxyadipyl-CoA + NAD+ => H+ + NADH + 3-Oxoadipyl-CoA  (cytosol)
   Genes: (VE31_RS01045 or VE31_RS04180) and unknown gene

54. b-ketoacyl synthetase (Iso-C17:0), EC 2.3.1.41
   17 H+ + Isovaleryl-CoA + 6 Malonyl-CoA + 12 NADPH => 6 CO2 + 7 CoA + Fatty acid (Iso-C17:0) + 5 H2O + 12 NADP+  (cytosol)

55. fatty-acid--CoA ligase (ISO17), EC 6.2.1.3
   ATP + CoA + Fatty acid (Iso-C17:0) <=> AMP + fa11coa, Iso-C17:0 CoA Isoheptadecanoyl-CoA + Diphosphate  (cytosol)
   Genes: VE31_RS03435 or VE31_RS09700 or VE31_RS06625

56. b-ketoacyl synthetase (Anteiso-C17:0), EC 2.3.1.41
   2-methylbutanoyl-CoA(4-) + 17 H+ + 6 Malonyl-CoA + 12 NADPH => 6 CO2 + 7 CoA + Fatty acid (Anteiso-C17:0) + 5 H2O + 12 NADP+  (cytosol)

57. fatty-acid--CoA ligase (ANTEISO17), EC 6.2.1.3
   ATP + CoA + Fatty acid (Anteiso-C17:0) <=> fa12coa,Anteiso-C17:0 CoA Anteisoheptadecanoyl-CoA + AMP + Diphosphate  (cytosol)
   Genes: VE31_RS09700 or VE31_RS06625 or VE31_RS03435

Subsystem: Fatty acid synthesis